Transport, periplasmatic in Acinetobacter baumannii Naval 17 (part 1 of 2)
Subsystem of AGORA2 Acinetobacter baumannii Naval 17, a genome-scale metabolic model of Acinetobacter baumannii Naval 17, version 2.01. It holds 307 reactions.

1. 2-Hydroxyphenylacetate diffusion extracellular to periplasm
   2-Hydroxyphenylacetate [extracellular space] <-> 2-Hydroxyphenylacetate [periplasm]

2. 2-Hydroxyphenylacetate transport in via proton symport reversible, periplasmatic
   2-Hydroxyphenylacetate [periplasm] + H+ [periplasm] <-> 2-Hydroxyphenylacetate [cytosol] + H+ [cytosol]

3. 4-Aminobutanoate diffusion extracellular to periplasm
   4-Aminobutanoate [extracellular space] <-> 4-Aminobutanoate [periplasm]

4. Transport of 4-Aminobutyrate  via Proton Symport, Reversible, periplasmatic
   4-Aminobutanoate [periplasm] + H+ [periplasm] <-> 4-Aminobutanoate [cytosol] + H+ [cytosol]

5. 4-hydroxyphenylacetate diffusion extracellular to periplasm
   4-hydroxyphenylacetate [extracellular space] <-> 4-hydroxyphenylacetate [periplasm]

6. hydroxyphenylacetate transport in via proton symporter, periplasmatic
   4-hydroxyphenylacetate [periplasm] + H+ [periplasm] <-> 4-hydroxyphenylacetate [cytosol] + H+ [cytosol]

7. 7-Aminoclonazepam diffusion extracellular to periplasm
   7-Aminoclonazepam [extracellular space] <-> 7-Aminoclonazepam [periplasm]

8. 7-Aminoclonazepam transport, reversible, hypothetical reaction, periplasmatic
   7-Aminoclonazepam [periplasm] <-> 7-Aminoclonazepam [cytosol]

9. acetoacetate diffusion extracellular to periplasm
   Acetoacetate [extracellular space] <-> Acetoacetate [periplasm]

10. Acetoacetate Transport via Proton Symport, periplasmatic
   Acetoacetate [periplasm] + H+ [periplasm] <-> Acetoacetate [cytosol] + H+ [cytosol]

11. acetaldehyde diffusion extracellular to periplasm
   Acetaldehyde [extracellular space] <-> Acetaldehyde [periplasm]

12. Acetaldehyde Reversible Transport, periplasmatic
   Acetaldehyde [periplasm] <-> Acetaldehyde [cytosol]

13. N-acetyl-D-glucosamine diffusion extracellular to periplasm
   N-acetyl-D-glucosamine [extracellular space] <-> N-acetyl-D-glucosamine [periplasm]

14. N-Acetyl-D-glucosamine transport via PEP:Pyr PTS, periplasmatic
   N-acetyl-D-glucosamine [periplasm] + Phosphoenolpyruvate [cytosol] -> N-acetyl-D-glucosamine 6-phosphate(2-) [cytosol] + Pyruvate [cytosol]

15. acetate diffusion extracellular to periplasm
   Acetate [extracellular space] <-> Acetate [periplasm]

16. acetate transporter, periplasmatic
   Acetate [periplasm] <-> Acetate [cytosol]

17. Adenine diffusion extracellular to periplasm
   Adenine [extracellular space] <-> Adenine [periplasm]

18. Adenosylcobalamin diffusion extracellular to periplasm
   Adenosylcobalamin [extracellular space] <-> Adenosylcobalamin [periplasm]

19. Adenosylcobalamin transport via ABC system, periplasmatic
   Adenosylcobalamin [periplasm] + ATP [cytosol] + H2O [cytosol] -> Adenosylcobalamin [cytosol] + ADP [cytosol] + H+ [cytosol] + phosphate [cytosol]

20. 2-Oxoglutarate diffusion extracellular to periplasm
   2-Oxoglutarate [extracellular space] <-> 2-Oxoglutarate [periplasm]

21. 2-oxoglutarate reversible transport via symport, periplasmatic
   2-Oxoglutarate [periplasm] + H+ [periplasm] <-> 2-Oxoglutarate [cytosol] + H+ [cytosol]

22. L-alanyl-L-aspartate diffusion extracellular to periplasm
   L-alanyl-L-aspartate [extracellular space] <-> L-alanyl-L-aspartate [periplasm]

23. L-alanyl-L-aspartate transport via ABC system, periplasmatic
   L-alanyl-L-aspartate [periplasm] + ATP [cytosol] + H2O [cytosol] -> ADP [cytosol] + L-alanyl-L-aspartate [cytosol] + H+ [cytosol] + phosphate [cytosol]

24. L-alanyl-L-glutamine diffusion extracellular to periplasm
   L-alanyl-L-glutamine [extracellular space] <-> L-alanyl-L-glutamine [periplasm]

25. L-alanyl-L-glutamine transport via ABC system, periplasmatic
   L-alanyl-L-glutamine [periplasm] + ATP [cytosol] + H2O [cytosol] -> ADP [cytosol] + L-alanyl-L-glutamine [cytosol] + H+ [cytosol] + phosphate [cytosol]

26. L-alanyl-L-glutamate diffusion extracellular to periplasm
   L-alanyl-L-glutamate [extracellular space] <-> L-alanyl-L-glutamate [periplasm]

27. L-alanyl-L-glutamate transport via ABC system, periplasmatic
   L-alanyl-L-glutamate [periplasm] + ATP [cytosol] + H2O [cytosol] -> ADP [cytosol] + L-alanyl-L-glutamate [cytosol] + H+ [cytosol] + phosphate [cytosol]

28. L-alanylglycine diffusion extracellular to periplasm
   L-alanylglycine [extracellular space] <-> L-alanylglycine [periplasm]

29. L-alanylglycine transport via ABC system, periplasmatic
   L-alanylglycine [periplasm] + ATP [cytosol] + H2O [cytosol] -> ADP [cytosol] + L-alanylglycine [cytosol] + H+ [cytosol] + phosphate [cytosol]

30. L-alanyl-L-histidine diffusion extracellular to periplasm
   L-alanyl-L-histidine [extracellular space] <-> L-alanyl-L-histidine [periplasm]

31. L-alanyl-L-histidine transport via ABC system, periplasmatic
   L-alanyl-L-histidine [periplasm] + ATP [cytosol] + H2O [cytosol] -> ADP [cytosol] + L-alanyl-L-histidine [cytosol] + H+ [cytosol] + phosphate [cytosol]

32. L-alanyl-L-leucine diffusion extracellular to periplasm
   L-alanyl-L-leucine [extracellular space] <-> L-alanyl-L-leucine [periplasm]

33. L-alanyl-L-leucine transport via ABC system, periplasmatic
   L-alanyl-L-leucine [periplasm] + ATP [cytosol] + H2O [cytosol] -> ADP [cytosol] + L-alanyl-L-leucine [cytosol] + H+ [cytosol] + phosphate [cytosol]

34. L-alanyl-L-threonine diffusion extracellular to periplasm
   L-alanyl-L-threonine [extracellular space] <-> L-alanyl-L-threonine [periplasm]

35. L-alanyl-L-threonine transport via ABC system, periplasmatic
   L-alanyl-L-threonine [periplasm] + ATP [cytosol] + H2O [cytosol] -> ADP [cytosol] + L-alanyl-L-threonine [cytosol] + H+ [cytosol] + phosphate [cytosol]

36. D-alanine diffusion extracellular to periplasm
   D-alanine [extracellular space] <-> D-alanine [periplasm]

37. D-Alanine Transport via Proton Symport, periplasmatic
   D-alanine [periplasm] + H+ [periplasm] <-> D-alanine [cytosol] + H+ [cytosol]

38. L-alanine diffusion extracellular to periplasm
   L-alanine [extracellular space] <-> L-alanine [periplasm]

39. Transport of Alanine via Pat4, periplasmatic
   L-alanine [periplasm] <-> L-alanine [cytosol]

40. L-alanine transport in via proton symport, periplasmatic
   L-alanine [periplasm] + H+ [periplasm] -> L-alanine [cytosol] + H+ [cytosol]

41. Alanine-Sodium Symporter, periplasmatic
   L-alanine [periplasm] + Sodium [periplasm] -> L-alanine [cytosol] + Sodium [cytosol]

42. Allantoin diffusion extracellular to periplasm
   Allantoin [extracellular space] <-> Allantoin [periplasm]

43. Allatoin transport in via proton symport, periplasmatic
   Allantoin [periplasm] + H+ [periplasm] <-> Allantoin [cytosol] + H+ [cytosol]

44. 7-Amino Nitrozepam diffusion extracellular to periplasm
   7-Amino Nitrozepam [extracellular space] <-> 7-Amino Nitrozepam [periplasm]

45. 7-Amino Nitrozepam transport, reversible, hypothetical reaction, periplasmatic
   7-Amino Nitrozepam [periplasm] <-> 7-Amino Nitrozepam [cytosol]

46. Arbutin diffusion extracellular to periplasm
   Arbutin [extracellular space] <-> Arbutin [periplasm]

47. arbutin transport via PEP:Pyr PTS, periplasmatic
   Arbutin [periplasm] + Phosphoenolpyruvate [cytosol] -> Arbutin 6-phosphate [cytosol] + Pyruvate [cytosol]

48. L-arginine diffusion extracellular to periplasm
   L-arginine [extracellular space] <-> L-arginine [periplasm]

49. L arginine transport in via proton symport, periplasmatic
   L-arginine [periplasm] + H+ [periplasm] -> L-arginine [cytosol] + H+ [cytosol]

50. Y+Lat2 Utilized Transport, periplasmatic
   L-arginine [periplasm] + Ornithine [cytosol] <-> L-arginine [cytosol] + Ornithine [periplasm]

51. ornithine transport via ABC system, periplasmatic, EC 3.6.3.21
   ATP [cytosol] + H2O [cytosol] + Ornithine [periplasm] -> ADP [cytosol] + H+ [cytosol] + Ornithine [cytosol] + phosphate [cytosol]

52. Ornithine diffusion extracellular to periplasm
   Ornithine [extracellular space] <-> Ornithine [periplasm]

53. L-aspartate diffusion extracellular to periplasm
   L-aspartate [extracellular space] <-> L-aspartate [periplasm]

54. L-aspartate transport via ABC system, periplasmatic, EC 3.6.3.21
   L-aspartate [periplasm] + ATP [cytosol] + H2O [cytosol] -> ADP [cytosol] + L-aspartate [cytosol] + H+ [cytosol] + phosphate [cytosol]

55. L-aspartate reversible transport via proton symport, periplasmatic
   L-aspartate [periplasm] + H+ [periplasm] <-> L-aspartate [cytosol] + H+ [cytosol]

56. Aspartate transport via proton symport (2 H) irreversible, periplasmatic
   L-aspartate [periplasm] + 2 H+ [periplasm] -> L-aspartate [cytosol] + 2 H+ [cytosol]

57. (R)-3-hydroxybutyrate diffusion extracellular to periplasm
   (R)-3-hydroxybutyrate [extracellular space] <-> (R)-3-hydroxybutyrate [periplasm]

58. Transport of (R)-3-hydroxybutanoate [extraorganism-cytosol](passive), periplasmatic
   (R)-3-hydroxybutyrate [periplasm] <-> (R)-3-hydroxybutyrate [cytosol]

59. butanesulfonate diffusion extracellular to periplasm
   butanesulfonate [extracellular space] <-> butanesulfonate [periplasm]

60. butanesulfonate transport via ABC system, periplasmatic
   ATP [cytosol] + butanesulfonate [periplasm] + H2O [cytosol] -> ADP [cytosol] + butanesulfonate [cytosol] + H+ [cytosol] + phosphate [cytosol]

61. butyrate diffusion extracellular to periplasm
   Butyrate [extracellular space] <-> Butyrate [periplasm]

62. Butyrate Transport via Proton Symport, Reversible, periplasmatic
   Butyrate [periplasm] + H+ [periplasm] <-> Butyrate [cytosol] + H+ [cytosol]

63. calcium(2+) diffusion extracellular to periplasm, EC 3.6.3.8
   calcium(2+) [extracellular space] <-> calcium(2+) [periplasm]

64. Calcium transport via proton antiport, irreversible, periplasmatic
   calcium(2+) [periplasm] + H+ [cytosol] -> calcium(2+) [cytosol] + H+ [periplasm]

65. Cob(I)alamin diffusion extracellular to periplasm
   Cob(I)alamin [extracellular space] <-> Cob(I)alamin [periplasm]

66. Cob(1)alamin transport via ABC system, periplasmatic, EC 3.6.3.33
   ATP [cytosol] + Cob(I)alamin [periplasm] + H2O [cytosol] -> ADP [cytosol] + Cob(I)alamin [cytosol] + H+ [cytosol] + phosphate [cytosol]

67. Cob(II)alamin diffusion extracellular to periplasm
   Cob(II)alamin [extracellular space] <-> Cob(II)alamin [periplasm]

68. Cob(II)alamin transport via ABC system, periplasmatic
   ATP [cytosol] + Cob(II)alamin [periplasm] + H2O [cytosol] -> ADP [cytosol] + Cob(II)alamin [cytosol] + H+ [cytosol] + phosphate [cytosol]

69. cadmium transport out via ABC system, periplasmatic
   ATP [cytosol] + Cadmium [cytosol] + H2O [cytosol] -> ADP [cytosol] + Cadmium [periplasm] + H+ [cytosol] + phosphate [cytosol]

70. cadmium transport out via antiport, reversible, periplasmatic
   Cadmium [cytosol] + H+ [periplasm] + potassium [periplasm] <-> Cadmium [periplasm] + H+ [cytosol] + potassium [cytosol]

71. Cadmium diffusion extracellular to periplasm
   Cadmium [extracellular space] <-> Cadmium [periplasm]

72. potassium transport via uniport reversible (facilitated diffusion), periplasmatic
   potassium [periplasm] <-> potassium [cytosol]

73. potassium proton antiporter irreversible, periplasmatic
   H+ [periplasm] + potassium [cytosol] -> H+ [cytosol] + potassium [periplasm]

74. potassium diffusion extracellular to periplasm
   potassium [extracellular space] <-> potassium [periplasm]

75. ZN2t4, periplasmatic
   H+ [periplasm] + potassium [periplasm] + Zinc [cytosol] <-> H+ [cytosol] + potassium [cytosol] + Zinc [periplasm]

76. Zinc diffusion extracellular to periplasm
   Zinc [extracellular space] <-> Zinc [periplasm]

77. zinc transport via ABC system, periplasmatic, EC 3.6.3.5
   ATP [cytosol] + H2O [cytosol] + Zinc [periplasm] -> ADP [cytosol] + H+ [cytosol] + phosphate [cytosol] + Zinc [cytosol]

78. L-cysteinylglycine diffusion extracellular to periplasm
   L-cysteinylglycine [extracellular space] <-> L-cysteinylglycine [periplasm]

79. L-cysteinylglycine transport via ABC system, periplasmatic
   ATP [cytosol] + L-cysteinylglycine [periplasm] + H2O [cytosol] -> ADP [cytosol] + L-cysteinylglycine [cytosol] + H+ [cytosol] + phosphate [cytosol]

80. Chloramphenicol diffusion extracellular to periplasm
   Chloramphenicol [extracellular space] <-> Chloramphenicol [periplasm]

81. Chloramphenicol transport, reversible, hypothetical reaction, periplasmatic
   Chloramphenicol [periplasm] <-> Chloramphenicol [cytosol]

82. Choline diffusion extracellular to periplasm
   Choline [extracellular space] <-> Choline [periplasm]

83. choline transport via proton symport, reversible, periplasmatic
   Choline [periplasm] + H+ [periplasm] <-> Choline [cytosol] + H+ [cytosol]

84. Citrate diffusion extracellular to periplasm
   Citrate [extracellular space] <-> Citrate [periplasm]

85. iron (III) dicitrate transport via ABC system, periplasmatic
   ATP [cytosol] + 2 Citrate [periplasm] + Fe3+ [periplasm] + H2O [cytosol] -> ADP [cytosol] + 2 Citrate [cytosol] + Fe3+ [cytosol] + H+ [cytosol] + phosphate [cytosol]

86. Chloride diffusion extracellular to periplasm
   Chloride [extracellular space] <-> Chloride [periplasm]

87. Major Facilitator(MFS) TCDB:2.A.1.14.6, periplasmatic
   Chloride [periplasm] <-> Chloride [cytosol]

88. carbon dioxide diffusion extracellular to periplasm
   CO2 [extracellular space] <-> CO2 [periplasm]

89. CO2 Transporter via Diffusion, periplasmatic
   CO2 [periplasm] <-> CO2 [cytosol]

90. Co2+ diffusion extracellular to periplasm
   Co2+ [extracellular space] <-> Co2+ [periplasm]

91. cobalt transport in/out via permease (no H+), periplasmatic
   Co2+ [cytosol] <-> Co2+ [periplasm]

92. cytosine diffusion extracellular to periplasm
   cytosine [extracellular space] <-> cytosine [periplasm]

93. cytosine transport in via proton symport, periplasmatic
   cytosine [periplasm] + H+ [periplasm] -> cytosine [cytosol] + H+ [cytosol]

94. Cu2+ diffusion extracellular to periplasm
   Cu2+ [extracellular space] <-> Cu2+ [periplasm]

95. Copper transport via ABC system, periplasmatic
   ATP [cytosol] + Cu2+ [periplasm] + H2O [cytosol] -> ADP [cytosol] + Cu2+ [cytosol] + H+ [cytosol] + phosphate [cytosol]

96. Copper export via ATPase, periplasmatic
   ATP [cytosol] + Cu2+ [cytosol] + H2O [cytosol] -> ADP [cytosol] + Cu2+ [periplasm] + H+ [cytosol] + phosphate [cytosol]

97. Cyanate diffusion extracellular to periplasm
   Cyanate [extracellular space] <-> Cyanate [periplasm]

98. Cyanate transport via proton symport, periplasmatic
   Cyanate [periplasm] + H+ [periplasm] -> Cyanate [cytosol] + H+ [cytosol]

99. Clonazepam diffusion extracellular to periplasm
   Clonazepam [extracellular space] <-> Clonazepam [periplasm]

100. Clonazepam transport, reversible, hypothetical reaction, periplasmatic
   Clonazepam [periplasm] <-> Clonazepam [cytosol]

101. ethanesulfonate diffusion extracellular to periplasm
   ethanesulfonate [extracellular space] <-> ethanesulfonate [periplasm]

102. ethanesulfonate transport via ABC system, periplasmatic
   ATP [cytosol] + ethanesulfonate [periplasm] + H2O [cytosol] -> ADP [cytosol] + ethanesulfonate [cytosol] + H+ [cytosol] + phosphate [cytosol]

103. ethanol diffusion extracellular to periplasm
   Ethanol [extracellular space] <-> Ethanol [periplasm]

104. ethanol reversible transport via proton symport, periplasmatic
   Ethanol [periplasm] + H+ [periplasm] <-> Ethanol [cytosol] + H+ [cytosol]

105. Fe2+ diffusion extracellular to periplasm
   Fe2+ [extracellular space] <-> Fe2+ [periplasm]

106. iron (II) transport via ABC system, periplasmatic
   ATP [cytosol] + Fe2+ [periplasm] + H2O [cytosol] -> ADP [cytosol] + Fe2+ [cytosol] + H+ [cytosol] + phosphate [cytosol]

107. Fe3+ diffusion extracellular to periplasm
   Fe3+ [extracellular space] <-> Fe3+ [periplasm]

108. iron (III) transport via ABC system, periplasmatic, EC 3.6.3.30
   ATP [cytosol] + Fe3+ [periplasm] + H2O [cytosol] -> ADP [cytosol] + Fe3+ [cytosol] + H+ [cytosol] + phosphate [cytosol]

109. Ferrichrome diffusion extracellular to periplasm
   Ferrichrome [extracellular space] <-> Ferrichrome [periplasm]

110. Ferrichrome transport via ABC module, periplasmatic, EC 3.6.3.34
   ATP [cytosol] + Ferrichrome [periplasm] + H2O [cytosol] -> ADP [cytosol] + Ferrichrome [cytosol] + H+ [cytosol] + phosphate [cytosol]

111. D-Fructose diffusion extracellular to periplasm
   D-Fructose [extracellular space] <-> D-Fructose [periplasm]

112. D-fructose transport via PEP:Pyr PTS, periplasmatic
   D-Fructose [periplasm] + Phosphoenolpyruvate [cytosol] -> D-Fructose 1-phosphate [cytosol] + Pyruvate [cytosol]

113. Fumarate diffusion extracellular to periplasm
   Fumarate [extracellular space] <-> Fumarate [periplasm]

114. Fumarate transport via proton symport (2 H), periplasmatic
   Fumarate [periplasm] + 2 H+ [periplasm] -> Fumarate [cytosol] + 2 H+ [cytosol]

115. Fumarate transport via diffusion, periplasmatic
   Fumarate [cytosol] <-> Fumarate [periplasm]

116. D-Galactonate diffusion extracellular to periplasm
   D-Galactonate [extracellular space] <-> D-Galactonate [periplasm]

117. D-galactonate transport via proton symport, reversible, periplasmatic
   D-Galactonate [periplasm] + H+ [periplasm] <-> D-Galactonate [cytosol] + H+ [cytosol]

118. galactitol diffusion extracellular to periplasm
   galactitol [extracellular space] <-> galactitol [periplasm]

119. Galactitol transport via PEP:Pyr PTS, periplasmatic
   galactitol [periplasm] + Phosphoenolpyruvate [cytosol] -> Galactitol 1-phosphate [cytosol] + Pyruvate [cytosol]

120. D-Glucosamine diffusion extracellular to periplasm
   D-Glucosamine [extracellular space] <-> D-Glucosamine [periplasm]

121. D-glucosamine transport via PEP:Pyr PTS, periplasmatic
   D-Glucosamine [periplasm] + Phosphoenolpyruvate [cytosol] -> D-Glucosamine 6-phosphate [cytosol] + Pyruvate [cytosol]

122. glycolaldehyde diffusion extracellular to periplasm
   glycolaldehyde [extracellular space] <-> glycolaldehyde [periplasm]

123. Glycoaldehydye reversible transport, periplasmatic
   glycolaldehyde [periplasm] <-> glycolaldehyde [cytosol]

124. D-gluconate diffusion extracellular to periplasm
   D-gluconate [extracellular space] <-> D-gluconate [periplasm]

125. D-glucose diffusion extracellular to periplasm
   D-glucose [extracellular space] <-> D-glucose [periplasm]

126. D-glucose transport via PEP:Pyr PTS, periplasmatic
   D-glucose [periplasm] + Phosphoenolpyruvate [cytosol] -> D-Glucose 6-phosphate [cytosol] + Pyruvate [cytosol]

127. L-glutamate diffusion extracellular to periplasm
   L-glutamate [extracellular space] <-> L-glutamate [periplasm]

128. L-glutamate transport via ABC system, periplasmatic, EC 3.6.3.21
   ATP [cytosol] + L-glutamate [periplasm] + H2O [cytosol] -> ADP [cytosol] + L-glutamate [cytosol] + H+ [cytosol] + phosphate [cytosol]

129. L-glutamate transport via proton symport, reversible, periplasmatic
   L-glutamate [periplasm] + H+ [periplasm] <-> L-glutamate [cytosol] + H+ [cytosol]

130. Na+/glutamate symport (reversible), periplasmatic
   L-glutamate [periplasm] + Sodium [periplasm] <-> L-glutamate [cytosol] + Sodium [cytosol]

131. Glycyl-L-asparagine diffusion extracellular to periplasm
   Glycyl-L-asparagine [extracellular space] <-> Glycyl-L-asparagine [periplasm]

132. Glycyl-L-asparagine transport via ABC system, periplasmatic
   ATP [cytosol] + Glycyl-L-asparagine [periplasm] + H2O [cytosol] -> ADP [cytosol] + Glycyl-L-asparagine [cytosol] + H+ [cytosol] + phosphate [cytosol]

133. Glycyl-L-aspartate diffusion extracellular to periplasm
   Glycyl-L-aspartate [extracellular space] <-> Glycyl-L-aspartate [periplasm]

134. Glycyl-L-aspartate transport via ABC system, periplasmatic
   ATP [cytosol] + Glycyl-L-aspartate [periplasm] + H2O [cytosol] -> ADP [cytosol] + Glycyl-L-aspartate [cytosol] + H+ [cytosol] + phosphate [cytosol]

135. glycine betaine diffusion extracellular to periplasm
   glycine betaine [extracellular space] <-> glycine betaine [periplasm]

136. Glycine betaine transport via ABC system, periplasmatic
   ATP [cytosol] + glycine betaine [periplasm] + H2O [cytosol] -> ADP [cytosol] + glycine betaine [cytosol] + H+ [cytosol] + phosphate [cytosol]

137. Glycine betaine transport via proton symport, reversible, periplasmatic
   glycine betaine [periplasm] + H+ [periplasm] <-> glycine betaine [cytosol] + H+ [cytosol]

138. Gly-Cys diffusion extracellular to periplasm
   Gly-Cys [extracellular space] <-> Gly-Cys [periplasm]

139. Gly-Cys ABC transporter, periplasmatic
   ATP [cytosol] + Gly-Cys [periplasm] + H2O [cytosol] -> ADP [cytosol] + Gly-Cys [cytosol] + H+ [cytosol] + phosphate [cytosol]

140. Glycyl-L-glutamine diffusion extracellular to periplasm
   Glycyl-L-glutamine [extracellular space] <-> Glycyl-L-glutamine [periplasm]

141. Glycyl-L-glutamine transport via ABC system, periplasmatic
   ATP [cytosol] + Glycyl-L-glutamine [periplasm] + H2O [cytosol] -> ADP [cytosol] + Glycyl-L-glutamine [cytosol] + H+ [cytosol] + phosphate [cytosol]

142. Glycyl-L-glutamate diffusion extracellular to periplasm
   Glycyl-L-glutamate [extracellular space] <-> Glycyl-L-glutamate [periplasm]

143. Glycyl-L-glutamate transport via ABC system, periplasmatic
   ATP [cytosol] + Glycyl-L-glutamate [periplasm] + H2O [cytosol] -> ADP [cytosol] + Glycyl-L-glutamate [cytosol] + H+ [cytosol] + phosphate [cytosol]

144. Glycylleucine diffusion extracellular to periplasm
   Glycylleucine [extracellular space] <-> Glycylleucine [periplasm]

145. Transport of Glycylleucine by the Apical Pept1 Amino Acid Transporters, periplasmatic
   Glycylleucine [periplasm] + H+ [periplasm] -> Glycylleucine [cytosol] + H+ [cytosol]

146. Glycyl-L-methionine diffusion extracellular to periplasm
   Glycyl-L-methionine [extracellular space] <-> Glycyl-L-methionine [periplasm]

147. Glycyl-L-methionine transport via ABC system, periplasmatic
   ATP [cytosol] + Glycyl-L-methionine [periplasm] + H2O [cytosol] -> ADP [cytosol] + Glycyl-L-methionine [cytosol] + H+ [cytosol] + phosphate [cytosol]

148. Glycylphenylalanine diffusion extracellular to periplasm
   Glycylphenylalanine [extracellular space] <-> Glycylphenylalanine [periplasm]

149. Glycyl-L-phenylalanine transport via ABC system, periplasmatic
   ATP [cytosol] + Glycylphenylalanine [periplasm] + H2O [cytosol] -> ADP [cytosol] + Glycylphenylalanine [cytosol] + H+ [cytosol] + phosphate [cytosol]

150. Glycylproline diffusion extracellular to periplasm
   Glycylproline [extracellular space] <-> Glycylproline [periplasm]